Cardiolipin Biosynthesis CL(14:0/18:4(6Z,9Z,12Z,15Z)/22:5(7Z,10Z,13Z,16Z,19Z)/14:0) (SMP0201451, PW203144)

Organism: Homo sapiens
Category: Metabolic

Description
Cardiolipin (CL) is an important component of the inner mitochondrial membrane where it constitutes about 20% of the total lipid composition. It is essential for the optimal function of numerous enzymes that are involved in mitochondrial energy metabolism (Wikipedia). Cardiolipin biosynthesis occurs mainly in the mitochondria, but there also exists an alternative synthesis route for CDP-diacylglycerol that takes place in the endoplasmic reticulum. This second route may supplement this pathway. All membrane-localized enzymes are coloured dark green in the image. First, dihydroxyacetone phosphate (or glycerone phosphate) from glycolysis is used by the cytosolic enzyme glycerol-3-phosphate dehydrogenase [NAD(+)] to synthesize sn-glycerol 3-phosphate. Second, the mitochondrial outer membrane enzyme glycerol-3-phosphate acyltransferase esterifies an acyl-group to the sn-1 position of sn-glycerol 3-phosphate to form 1-acyl-sn-glycerol 3-phosphate (lysophosphatidic acid or LPA). Third, the enzyme 1-acyl-sn-glycerol-3-phosphate acyltransferase converts LPA into phosphatidic acid (PA or 1,2-diacyl-sn-glycerol 3-phosphate) by esterifying an acyl-group to the sn-2 position of the glycerol backbone. PA is then transferred to the inner mitochondrial membrane to continue cardiolipin synthesis. Fourth, magnesium-dependent phosphatidate cytidylyltransferase catalyzes the conversion of PA into CDP-diacylglycerol. Fifth, CDP-diacylglycerol--glycerol-3-phosphate 3-phosphatidyltransferase synthesizes phosphatidylglycerophosphate (PGP). Sixth, phosphatidylglycerophosphatase and protein-tyrosine phosphatase dephosphorylates PGP to form phosphatidylglycerol (PG). Last, cardiolipin synthase catalyzes the synthesis of cardiolipin by transferring a phosphatidyl group from a second CDP-diacylglycerol to PG. It requires a divalent metal cation cofactor.

Reactions among these elements
1. Dihydroxyacetone phosphate + NADH => Glycerol 3-phosphate + NAD; catalyst: Glycerol-3-phosphate dehydrogenase [NAD(+)], cytoplasmic (GPD1)
2. Tetradecanoyl-CoA  + Glycerol 3-phosphate => Coenzyme A + LysoPA(14:0/0:0); catalyst: Glycerol-3-phosphate acyltransferase (GPAM), glycerol-3-phosphate acyltransferase
3. LysoPA(14:0/0:0) + Stearidonoyl-CoA => Coenzyme A + PA(14:0/18:4(6Z,9Z,12Z,15Z)); catalyst: 1-Acyl-sn-glycerol-3-phosphate acyltransferase epsilon

Proteins
Glycerol-3-phosphate dehydrogenase [NAD(+)], cytoplasmic (GPD1, P21695); 1-Acyl-sn-glycerol-3-phosphate acyltransferase epsilon (AGPAT5, Q9NUQ2); Phosphatidate cytidylyltransferase 2 (CDS2, O95674); CDP-diacylglycerol--glycerol-3-phosphate 3-phosphatidyltransferase, mitochondrial (PGS1, Q32NB8); Phosphatidylglycerophosphatase and protein-tyrosine phosphatase 1 (PTPMT1, Q8WUK0); Cardiolipin synthase (CRLS1, Q9UJA2); Glycerol-3-phosphate acyltransferase

Genes in the diagram
GPAM

Metabolites
Coenzyme A; Cytidine monophosphate; Cytidine triphosphate; Dihydroxyacetone phosphate; Glycerol 3-phosphate; Hydrogen Ion; LysoPA(14:0/0:0); NAD; NADH; PA(14:0/18:4(6Z,9Z,12Z,15Z)); PG(16:0/16:0); Phosphate; Pyrophosphate; Stearidonoyl-CoA; Tetradecanoyl-CoA ; Water

References
PMID 16678169, PMID 21173190, PMID 22409430, PMID 16460752, PMID 24549054, PMID 7772607, PMID 14702039, PMID 17974005